Escherichia_6 (cgj-tang/MAMBO_MCMC_run): Phenylalanine metabolism
Organism: an organism or community that the file does not name
18 reactions and 16 genes.
The model file names no subsystems; reactions are grouped by the subsystem or pathway that their identifiers have in BiGG, VMH, KEGG or MetaCyc, so a group may be only a fragment of its pathway.

- NADH + O2 + H+ + 3-Coumaric acid => H2O + NAD + 2,3-dihydroxicinnamic acid in the cytosol_0. 3-hydroxycinnamate hydroxylase (EC 1.14.13.127), encoded by kb|g.3205.peg.283.
- NAD + cis-3-(3-Carboxyethenyl)-3,5-cyclohexadiene-1,2-diol <=> NADH + H+ + 2,3-dihydroxicinnamic acid in the cytosol_0. 2,3-dihydroxycinnamate dehydrogenase (EC 1.3.1.87), encoded by kb|g.3205.peg.4194.
- O2 + 2,3-dihydroxicinnamic acid => H+ + 2-Hydroxy-6-ketononatrienedioate in the cytosol_0. 2,3-dihydroxycinnamate 1,2-dioxygenase (EC 1.13.11.16), encoded by kb|g.3205.peg.674.
- H2O + 2-Hydroxy-6-ketononatrienedioate => H+ + Fumarate + Oxopent-4-enoate in the cytosol_0. 2-hydroxy-6-ketononotrienedioate hydrolase (EC 3.7.1.-, 3.7.1.14), encoded by kb|g.3205.peg.402.
- H2O + Oxopent-4-enoate => 4-Hydroxy-2-oxovalerate in the cytosol_0. 2-oxopent-4-enoate hydratase (EC 4.2.1.80), encoded by kb|g.3205.peg.298.
- Pyruvate + Acetaldehyde <=> 4-Hydroxy-2-oxovalerate in the cytosol_0. 4-hydroxy-2-oxopentanoate pyruvate-lyase (EC 4.1.3.39), encoded by kb|g.3205.peg.92.
- NAD + (3S)-3-Hydroxyadipyl-CoA <=> NADH + H+ + 3-Oxoadipyl-CoA in the cytosol_0. (S)-3-hydroxyacyl-CoA:NAD+ oxidoreductase (EC 1.1.1.157, 1.1.1.35), encoded by unknown gene and ((kb|g.3205.peg.2127) or (kb|g.3205.peg.1094)).
- NADH + O2 + H+ + Melilotate => H2O + NAD + 2,3-Dihydroxyphenylpropanoate in the cytosol_0. 3-(2-hydroxyphenyl)propanoate,NADH2:oxygen (EC 1.14.13.4), encoded by kb|g.3205.peg.283.
- NAD + cis-3-(3-carboxyethyl)-3,5-cyclohexadiene-1,2-diol <=> NADH + H+ + 2,3-Dihydroxyphenylpropanoate in the cytosol_0. 2,3-dihydroxyphenylpropionate dehydrogenase (EC 1.3.1.87), encoded by kb|g.3205.peg.4194.
- O2 + 2,3-Dihydroxyphenylpropanoate => H+ + 2-Hydroxy-6-oxonona-2,4-diene-1,9-dioate in the cytosol_0. 2,3-dihydroxypheylpropionate 1,2-dioxygenase (EC 1.13.11.16), encoded by kb|g.3205.peg.674.
- H2O + 2-Hydroxy-6-oxonona-2,4-diene-1,9-dioate => Succinate + H+ + Oxopent-4-enoate in the cytosol_0. 2-hydroxy-6-ketonona-2,4-dienedioic acid hydrolase (EC 3.7.1.-, 3.7.1.14), encoded by kb|g.3205.peg.402.
- NAD + CoA + Acetaldehyde <=> NADH + Acetyl-CoA + H+ in the cytosol_0. acetaldehyde:NAD+ oxidoreductase (CoA-acetylating) (EC 1.2.1.10), encoded by kb|g.3205.peg.4934.
- NADH + O2 + H+ + Dihydro-3-coumaric acid => H2O + NAD + 2,3-Dihydroxyphenylpropanoate in the cytosol_0. 3-(3-hydroxy-phenyl)propionate hydroxylase (EC 1.14.13.127), encoded by kb|g.3205.peg.283.
- NADH + O2 + H+ + (E)-Cinnamate => NAD + cis-3-(3-Carboxyethenyl)-3,5-cyclohexadiene-1,2-diol in the cytosol_0. trans-Cinnamate,NADH:oxygen oxidoreductase (2,3-hydroxylating) (EC 1.14.12.19), encoded by (kb|g.3205.peg.4045) or (kb|g.3205.peg.4351).
- NADH + O2 + H+ + Phenylpropanoate => NAD + cis-3-(3-carboxyethyl)-3,5-cyclohexadiene-1,2-diol in the cytosol_0. 3-phenylpropanoate,NADH:oxygen oxidoreductase (2,3-hydroxylating) (EC 1.14.12.19), encoded by ((kb|g.3205.peg.4242) and (kb|g.3205.peg.4481)) or (kb|g.3205.peg.4045) or (kb|g.3205.peg.4351).
- H2O + NAD + alpha-Tolualdehyde <=> NADH + H+ + PACT in the cytosol_0. Phenylacetaldehyde:NAD+ oxidoreductase (EC 1.2.1.39, 1.2.1.5), encoded by kb|g.3205.peg.986.
- ATP + CoA + PACT => PPi + AMP + Phenylacetyl-CoA in the cytosol_0. Phenylacetate:CoA ligase (EC 6.2.1.30), encoded by kb|g.3205.peg.589.
- 2-Oxoglutarate + L-Phenylalanine <=> L-Glutamate + Phenylpyruvate in the cytosol_0. L-Phenylalanine:2-oxoglutarate aminotransferase (EC 2.6.1.1, 2.6.1.5, 2.6.1.57), encoded by (kb|g.3205.peg.4363) and unknown gene.